Cardiolipin Biosynthesis CL(10:0/14:0/18:0/19:0) (SMP0177520, PW179212)

Organism: Homo sapiens
Category: Metabolic

Description:
Cardiolipin (CL) is an important component of the inner mitochondrial membrane where it constitutes about 20% of the total lipid composition. It is essential for the optimal function of numerous enzymes that are involved in mitochondrial energy metabolism (Wikipedia). Cardiolipin biosynthesis occurs mainly in the mitochondria, but there also exists an alternative synthesis route for CDP-diacylglycerol that takes place in the endoplasmic reticulum. This second route may supplement this pathway. All membrane-localized enzymes are coloured dark green in the image. First, dihydroxyacetone phosphate (or glycerone phosphate) from glycolysis is used by the cytosolic enzyme glycerol-3-phosphate dehydrogenase [NAD(+)] to synthesize sn-glycerol 3-phosphate. Second, the mitochondrial outer membrane enzyme glycerol-3-phosphate acyltransferase esterifies an acyl-group to the sn-1 position of sn-glycerol 3-phosphate to form 1-acyl-sn-glycerol 3-phosphate (lysophosphatidic acid or LPA). Third, the enzyme 1-acyl-sn-glycerol-3-phosphate acyltransferase converts LPA into phosphatidic acid (PA or 1,2-diacyl-sn-glycerol 3-phosphate) by esterifying an acyl-group to the sn-2 position of the glycerol backbone. PA is then transferred to the inner mitochondrial membrane to continue cardiolipin synthesis. Fourth, magnesium-dependent phosphatidate cytidylyltransferase catalyzes the conversion of PA into CDP-diacylglycerol. Fifth, CDP-diacylglycerol--glycerol-3-phosphate 3-phosphatidyltransferase synthesizes phosphatidylglycerophosphate (PGP). Sixth, phosphatidylglycerophosphatase and protein-tyrosine phosphatase dephosphorylates PGP to form phosphatidylglycerol (PG). Last, cardiolipin synthase catalyzes the synthesis of cardiolipin by transferring a phosphatidyl group from a second CDP-diacylglycerol to PG. It requires a divalent metal cation cofactor.

References:
PMID 16678169, PMID 21173190, PMID 22409430, PMID 18238778, PMID 24549054, PMID 7772607, PMID 14702039, PMID 17974005